superoxide radicals degradation in an organism or community that the file does not name
Subsystem of azospira_genomic (mishakula-group/community_sampling), a genome-scale metabolic model of an organism or community that the file does not name. It holds 4 reactions and 4 genes.
The model file names no subsystems; reactions are grouped by the subsystem or pathway that their identifiers have in BiGG, VMH, KEGG or MetaCyc, so a group may be only a fragment of its pathway.

reaction | equation | compartment | EC | gene rule | PMID
oryzae_rxn00206_oryzae_c0_oryzae_c: superoxide:superoxide oxidoreductase | 2 H+0 [oryzae_c] + 2 O2-0 [oryzae_c] + 0.01 oryzae_rxn00206_oryzae_c0_oryzae_c upper bound [fraction_reaction] => H2O20 [oryzae_c] + O20 [oryzae_c] | several | 1.15.1.1 | oryzae_NC_016616_1_3508316_3508900 | -
oryzae_CAT_oryzae_c: hydrogen-peroxide:hydrogen-peroxide oxidoreductase | 2 H2O20 [oryzae_c] + 0.01 oryzae_CAT_oryzae_c upper bound [fraction_reaction] => 2 H2O0 [oryzae_c] + O20 [oryzae_c] | several | 1.11.1.6, 1.11.1.21 | oryzae_NC_016616_1_2377494_2375344 | -
oryzae_PRDX_oryzae_c: methanol:hydrogen-peroxide oxidoreductase | H2O20 [oryzae_c] + Methanol0 [oryzae_c] + 0.01 oryzae_PRDX_oryzae_c upper bound [fraction_reaction] => 2 H2O0 [oryzae_c] + Formaldehyde0 [oryzae_c] | several | 1.11.1.6, 1.11.1.21 | oryzae_NC_016616_1_2377494_2375344 | -
agri_rxn00206_agri_c0_agri_c: superoxide:superoxide oxidoreductase | 2 O2-0 [agri_c] + 0.01 agri_rxn00206_agri_c0_agri_c upper bound [fraction_reaction] + 2 H+0 [agri_c] => H2O20 [agri_c] + O20 [agri_c] | several | 1.15.1.1 | agri_NZ_CP026363_1_3131090_3130494 or agri_NZ_CP026363_1_4859777_4859172 | -

Genes: oryzae_NC_016616_1_2377494_2375344, oryzae_NC_016616_1_3508316_3508900, agri_NZ_CP026363_1_3131090_3130494, agri_NZ_CP026363_1_4859777_4859172